Phosphatidylcholine Biosynthesis PC(18:2(9Z,12Z)/20:1(13Z)) (SMP0063865, PW064873)

Organism: Arabidopsis thaliana
Category: Metabolic

Description:
Phosphatidylcholines (PC) are a class of phospholipids that incorporate a phosphocholine headgroup into a diacylglycerol backbone. They are the most abundant phospholipid in eukaryotic cell membranes and has both structural and signalling roles. In eukaryotes, there exist two phosphatidylcholine biosynthesis pathways: the Kennedy pathway and the methylation pathway. The Kennedy pathway begins with the direct phosphorylation of free choline into phosphocholine followed by conversion into CDP-choline and subsequently phosphatidylcholine. It is the major synthesis route in animals. The methylation pathway involves the 3 successive methylations of phosphoethanolamine to form phosphocholine which is then funnelled into the Kennedy pathway to make phosphatidylcholine. In plants, phosphatidylcholine biosynthesis is implemented using a mix between the two pathways. An alternative of the methylation pathway uses phosphatidylethanolamine as a starting compound, but no enzyme has been found in Arabidopsis to catalyze the first methylation to form phosphatidyl-N-methylethanolamine. Many enzymes involved in this pathway are localized to the cell membrane but are not drawn as such for clarity. Instead, they are indicated with a dark green colour and appear to be free floating in the cytosol. The first reaction of the Kennedy pathway involves the membrane-localized enzyme choline/ethanolamine kinase catalyzing the conversion of choline into phosphocholine. Second, choline-phosphate cytidylyltransferase catalyzes the conversion of phosphocholine to CDP-choline. Last, choline/ethanolaminephosphotransferase, localized to the cell membrane, catalyzes phosphatidylcholine biosynthesis from CDP-choline. It requires either magnesium or manganese ions as cofactors. Note that phosphatidylcholine can be converted to either phosphocholine by a non-specific phospholipase or converted to choline by phospholipase D. Phosphocholine can also be converted to choline via phosphoethanolamine/phosphocholine phosphatase. The methylation pathway begins with serine decarboxylase catalyzing the biosynthesis of ethanolamine from serine. It requires pyridoxal 5'-phosphate as a cofactor. Next, choline/ethanolamine kinase, localized to the cell membrane, catalyzes the conversion of ethanolamine to phosphoethanolamine. Phosphoethanolamine N-methyltransferase (PEAMT), located in the cytosol, then catalyzes three sequential N-methylation steps to convert phosphoethanolamine to phosphocholine. PEAMT uses S-adenosyl-L-methionine as a methyl donor. Phosphocholine then enters the Kennedy pathway. Alternatively, in a subpathway parallel to the Kennedy pathway, phosphoethanolamine can be converted into phosphatidylethanolamine. Phosphatidylethanolamine is also synthesized from phosphatidylserine in the endoplasmic reticulum by phosphatidylserine decarboxylase. Note that phosphatidylethanolamine can be converted to either phosphoethanolamine by a non-specific phospholipase or converted to ethanolamine by phospholipase D. The two methylated intermediates N-methylethanolamine phosphate and N-dimethylethanolamine phosphate can also undergo reactions parallel to the Kennedy pathway to form the methylated intermediates of phosphatidylethanolamine (otherwise catalyzed by phosphatidyl-N-methylethanolamine N-methyltransferase, localized to the endoplasmic reticulum membrane, to form phosphatidylcholine).

Steps:
1. Hydrogen Ion + L-Serine => Ethanolamine + Carbon dioxide; catalyst: serine decarboxylase (EMB1075); EC 4.1.1.-
2. Ethanolamine + Adenosine triphosphate => Adenosine diphosphate + Hydrogen Ion + O-Phosphoethanolamine; catalyst: choline/ethanolamine kinase (CK1); EC 2.7.1.82
3. O-Phosphoethanolamine + S-Adenosylmethionine => S-Adenosylhomocysteine + Hydrogen Ion + N-methylethanolamine phosphate; catalyst: phosphoethanolamine N-methyltransferase 1 (XPL1); EC 2.1.1.103
4. N-methylethanolamine phosphate + S-Adenosylmethionine => S-Adenosylhomocysteine + Hydrogen Ion + N-dimethylethanolamine phosphate; catalyst: phosphoethanolamine N-methyltransferase 1 (XPL1); EC 2.1.1.103
5. N-dimethylethanolamine phosphate + S-Adenosylmethionine => S-Adenosylhomocysteine + Hydrogen Ion + Phosphorylcholine; catalyst: phosphoethanolamine N-methyltransferase 1 (XPL1)
6. Water + Phosphorylcholine => Choline + Pyrophosphate; catalyst: phosphoethanolamine/phosphocholine phosphatase (PEPC1); EC 3.1.3.75
7. Choline + Adenosine triphosphate => Adenosine diphosphate + Phosphorylcholine; catalyst: choline/ethanolamine kinase (CK1)
8. Cytidine triphosphate + Phosphorylcholine => CDP-Choline + Pyrophosphate; catalyst: choline-phosphate cytidylyltransferase 1 (CCT1); EC 2.7.7.15
9. Cytidine triphosphate + Hydrogen Ion + N-dimethylethanolamine phosphate => CDP-N-dimethylethanolamine + Pyrophosphate; catalyst: choline-phosphate cytidylyltransferase 1 (CCT1); EC 2.7.7.-
10. Cytidine triphosphate + Hydrogen Ion + N-methylethanolamine phosphate => CDP-N-methylethanolamine + Pyrophosphate; catalyst: choline-phosphate cytidylyltransferase 1 (CCT1); EC 2.7.7.57
11. Cytidine triphosphate + O-Phosphoethanolamine => CDP-Ethanolamine + Pyrophosphate; catalyst: ethanolamine-phosphate cytidylyltransferase (PECT1); EC 2.7.7.14
12. PS(18:2(9Z,12Z)/20:1(13Z)) => PE(18:2(9Z,12Z)/20:1(13Z)) + Carbon dioxide; catalyst: phosphatidylserine decarboxylase proenzyme 3 (PSD3)
13. Transport: PE(18:2(9Z,12Z)/20:1(13Z)) [Endoplasmic Reticulum] => PE(18:2(9Z,12Z)/20:1(13Z)) [Cytoplasm]
14. Water + PE(18:2(9Z,12Z)/20:1(13Z)) => DG(18:2(9Z,12Z)/20:1(13Z)/0:0) + O-Phosphoethanolamine; catalyst: non-specific phospholipase C4 (NPC4)
15. DG(18:2(9Z,12Z)/20:1(13Z)/0:0) + CDP-Ethanolamine => Cytidine monophosphate + PE(18:2(9Z,12Z)/20:1(13Z)); catalyst: choline/ethanolaminephosphotransferase 1 (AAPT1)
16. Water + PE(18:2(9Z,12Z)/20:1(13Z)) => Ethanolamine + PA(18:2(9Z,12Z)/20:1(13Z)); catalyst: phospholipase D alpha (PLDALPHA1)
17. DG(18:2(9Z,12Z)/20:1(13Z)/0:0) + CDP-Choline => Cytidine monophosphate + PC(18:2(9Z,12Z)/20:1(13Z)) + Hydrogen Ion; catalyst: choline/ethanolaminephosphotransferase 1 (AAPT1); EC 2.7.8.2
18. Transport: PC(18:2(9Z,12Z)/20:1(13Z)) [Endoplasmic Reticulum] => PC(18:2(9Z,12Z)/20:1(13Z)) [Cytoplasm]
19. Water + PC(18:2(9Z,12Z)/20:1(13Z)) => PA(18:2(9Z,12Z)/20:1(13Z)) + Hydrogen Ion + Choline; catalyst: phospholipase D alpha (PLDALPHA1)
20. Water + PC(18:2(9Z,12Z)/20:1(13Z)) => DG(18:2(9Z,12Z)/20:1(13Z)/0:0) + Phosphorylcholine; catalyst: non-specific phospholipase C4 (NPC4)
21. DG(18:2(9Z,12Z)/20:1(13Z)/0:0) + CDP-N-dimethylethanolamine => Cytidine monophosphate + PE-NMe2(18:2(9Z,12Z)/20:1(13Z)) + Hydrogen Ion; catalyst: choline/ethanolaminephosphotransferase 1 (AAPT1); EC 2.7.8.-
22. Transport: PE-NMe2(18:2(9Z,12Z)/20:1(13Z)) [Cytoplasm] => PE-NMe2(18:2(9Z,12Z)/20:1(13Z)) [Endoplasmic Reticulum]
23. PE-NMe2(18:2(9Z,12Z)/20:1(13Z)) + S-Adenosylmethionine => S-Adenosylhomocysteine + PC(18:2(9Z,12Z)/20:1(13Z)); catalyst: phosphatidyl-N-methylethanolamine N-methyltransferase (PLMT)
24. DG(18:2(9Z,12Z)/20:1(13Z)/0:0) + CDP-N-methylethanolamine => Cytidine monophosphate + PE-NMe(18:2(9Z,12Z)/20:1(13Z)) + Hydrogen Ion; catalyst: choline/ethanolaminephosphotransferase 1 (AAPT1); EC 2.7.8.-
25. Transport: PE-NMe(18:2(9Z,12Z)/20:1(13Z)) [Cytoplasm] => PE-NMe(18:2(9Z,12Z)/20:1(13Z)) [Endoplasmic Reticulum]
26. PE-NMe(18:2(9Z,12Z)/20:1(13Z)) + S-Adenosylmethionine => S-Adenosylhomocysteine + PE-NMe2(18:2(9Z,12Z)/20:1(13Z)); catalyst: phosphatidyl-N-methylethanolamine N-methyltransferase (PLMT)

Proteins:
choline-phosphate cytidylyltransferase 1 (CCT1, Q9ZV56); choline/ethanolamine kinase (CK1, Q9M9H6); serine decarboxylase (EMB1075, Q9MA74); phosphoethanolamine/phosphocholine phosphatase (PEPC1, Q9FZ62); phosphoethanolamine N-methyltransferase 1 (XPL1, Q9FR44); phospholipase D alpha (PLDALPHA1, Q38882); phosphatidyl-N-methylethanolamine N-methyltransferase (PLMT, Q9SAH5); phosphatidylserine decarboxylase proenzyme 3 (PSD3, A4GNA8); non-specific phospholipase C4 (NPC4, Q9SRQ7); choline/ethanolaminephosphotransferase 1 (AAPT1, O82567); ethanolamine-phosphate cytidylyltransferase (PECT1, Q9ZVI9)

Metabolites:
Adenosine diphosphate; Adenosine triphosphate; CDP-Choline; CDP-Ethanolamine; CDP-N-dimethylethanolamine; CDP-N-methylethanolamine; Carbon dioxide; Choline; Cytidine monophosphate; Cytidine triphosphate; DG(18:2(9Z,12Z)/20:1(13Z)/0:0); Ethanolamine; Hydrogen Ion; L-Serine; N-dimethylethanolamine phosphate; N-methylethanolamine phosphate; O-Phosphoethanolamine; PA(18:2(9Z,12Z)/20:1(13Z)); PC(18:2(9Z,12Z)/20:1(13Z)); PE(18:2(9Z,12Z)/20:1(13Z)); PE-NMe(18:2(9Z,12Z)/20:1(13Z)); PE-NMe2(18:2(9Z,12Z)/20:1(13Z)); PS(18:2(9Z,12Z)/20:1(13Z)); Phosphorylcholine; Pyrophosphate; S-Adenosylhomocysteine; S-Adenosylmethionine; Water

References:
PMID 25966764, PMID 22024570, PMID 22791820, PMID 17189343, PMID 22303259, PMID 15147879, PMID 11461929, PMID 23995083